AGORA2 Salmonella enterica subsp enterica serovar Newport str CVM 21538: Arginine and proline metabolism
Organism: Salmonella enterica subsp enterica serovar Newport str CVM 21538
46 reactions and 69 genes.

reaction | equation | compartment | EC | gene rule | PMID
1P4H2CBXLAH: 1-Pyrroline-4-hydroxy-2-carboxylate aminohydrolase (decyclizing) | 1-Pyrroline-4-hydroxy-2-carboxylate + Water + proton ⇌ 2,5-Dioxopentanoate + Ammonium | cytosol | 3.5.4.22 | SEEN538_RS18015 | -
5DOAN: 5-deoxyadenosine nuclosidase | 5-Deoxyadenosine + Water → 5-deoxyribose + Adenine | cytosol | - | - | -
ACOTA: acetylornithine transaminase | N(2)-acetyl-L-ornithine + 2-Oxoglutarate ⇌ 2-acetamido-5-oxopentanoate + L-glutamate | cytosol | 2.6.1.11 | 796731.3.4538_7.peg | -
GLU5K: glutamate 5-kinase | ATP + L-glutamate → ADP + L-Glutamate 5-phosphate | cytosol | 2.7.2.11 | 796731.3.1026.peg | -
G5SDr: Glutamate-5-semialdehyde dehydrogenase, reversible | L-Glutamate 5-phosphate + proton + Nicotinamide adenine dinucleotide phosphate - reduced ⇌ L-Glutamate 5-semialdehyde + Nicotinamide adenine dinucleotide phosphate + hydrogenphosphate | cytosol | 1.2.1.41 | 796731.3.1027.peg | -
ORNTAC: ornithine transacetylase | N(2)-acetyl-L-ornithine + L-glutamate ⇌ N-acetyl-L-glutamate(2-) + Ornithine | cytosol | 2.3.1.35 | 796731.3.4537.peg | -
ACGK: acetylglutamate kinase | N-acetyl-L-glutamate(2-) + ATP → N-acetyl-L-gamma-glutamyl phosphate(3-) + ADP | cytosol | 2.7.2.8 | (SEEN538_RS22770 or WP_001575262.1) or (SEEN538_RS22770 or WP_001575262.1) | -
ARGAMDTR: L-Arginine:glycine amidinotransferase | 4-Aminobutanoate + L-arginine ⇌ 4-Guanidinobutanoate + Ornithine | cytosol | - | SEEN538_RS20245 or SEEN538_RS06825 or WP_001072436.1 or WP_000130175.1 or SEEN538_RS22835 | -
4GBTAH: 4-Guanidinobutanoate amidinohydrolase | 4-Guanidinobutanoate + Water ⇌ 4-Aminobutanoate + Urea | cytosol | - | WP_001180680.1 or SEEN538_RS02390 | -
ADMDC: Adenosylmethionine Decarboxylase | S-Adenosyl-L-methionine + proton → S-Adenosylmethioninamine + Carbon dioxide | cytosol | 4.1.1.50 | SEEN538_RS19380 | -
ALPHNH: allophanate hydrolase | Allophanate + Water + 3 proton → 2 Carbon dioxide + 2 Ammonium | cytosol | 3.5.1.54 | SEEN538_RS16480 and SEEN538_RS16485 | -
AMID: amidase | 4-Guanidinobutanamide + Water → 4-Guanidinobutanoate + Ammonium | cytosol | 3.5.1.4 | SEEN538_RS18575 | -
AMID2: amidase | Water + 2-Phenylacetamide → Ammonium + phenylacetate | cytosol | 3.5.1.4 | SEEN538_RS18575 | -
AMID4: amidase | Acetamide + Water → Acetate + Ammonium | cytosol | 3.5.1.4 | SEEN538_RS18575 | -
AMID5: amidase | Acrylamide + Water → acrylate + Ammonium | cytosol | 3.5.1.4 | SEEN538_RS18575 | -
ARGDA: Arginine deiminase | L-arginine + Water → L-citrulline + Ammonium | cytosol | 3.5.3.6 | (WP_000410848.1 or SEEN538_RS20995) or (WP_000410848.1 or SEEN538_RS20995) | -
ARGDC: arginine decarboxylase | L-arginine + proton → agmatinium(2+) + Carbon dioxide | cytosol | 4.1.1.19 | SEEN538_RS21840 or SEEN538_RS03670 or (WP_001669297.1 or WP_001278580.1) | -
AGMT: agmatinase | agmatinium(2+) + Water → Putrescine + Urea | cytosol | 3.5.3.11 | SEEN538_RS03715 or WP_000105550.1 | -
PSCNABT: Spermidine:putrescine 4-aminobutyltransferase | Putrescine + Spermidine ⇌ trimethylenediaminium + Homospermidine | cytosol | - | SEEN538_RS22885 or WP_000197217.1 | -
PTRCABT: Putrescine:putrescine 4-aminobutyltransferase (ammonia-forming) | 2 Putrescine ⇌ Homospermidine + Ammonium | cytosol | - | WP_000197217.1 or SEEN538_RS22885 | -
PTRCTA: Putrescine Transaminase | 2-Oxoglutarate + Putrescine → 4-Aminobutanal + L-glutamate | cytosol | 2.6.1.29 | SEEN538_RS02960 or WP_001520281.1 | -
ARGR: Arginine racemase | L-arginine ⇌ D-arginine | cytosol | - | SEEN538_RS23685 or SEEN538_RS07285 | -
AST: Arginine succinyltransferase | L-arginine + Succinyl-CoA → Coenzyme A + proton + N2-Succinyl-L-arginine | cytosol | 2.3.1.109 | WP_001263889.1 or SEEN538_RS13130 | -
SADH: Succinylarginine dihydrolase | 2 Water + 2 proton + N2-Succinyl-L-arginine → Carbon dioxide + 2 Ammonium + N2-Succinyl-L-ornithine | cytosol | 2.6.1.69 | (WP_000123949.1 or SEEN538_RS13120) or (SEEN538_RS20995 or WP_000410848.1) | -
SOTA: Succinylornithine transaminase | 2-Oxoglutarate + N2-Succinyl-L-ornithine → L-glutamate + N2-Succinyl-L-glutamate 5-semialdehyde | cytosol | 2.6.1.81 | SEEN538_RS13135 | -
SGSAD: Succinylglutamic semialdehyde dehydrogenase | Water + Nicotinamide adenine dinucleotide + N2-Succinyl-L-glutamate 5-semialdehyde → 2 proton + Nicotinamide adenine dinucleotide - reduced + N2-Succinyl-L-glutamate | cytosol | 1.2.1.71 | SEEN538_RS13125 | -
SGDS: Succinylglutamate desuccinylase | Water + N2-Succinyl-L-glutamate → L-glutamate + Succinate | cytosol | 3.5.1.96 | (WP_000368442.1 or SEEN538_RS13115) or (SEEN538_RS13115 or WP_000368442.1) | -
CBMKr: Carbamate kinase | ATP + Carbon dioxide + Ammonium ⇌ ADP + Carbamoyl phosphate + 2 proton | cytosol | 2.7.2.2 | WP_000428751.1 or SEEN538_RS21000 or SEEN538_RS17420 or WP_000855337.1 | -
ACOCT: N-acetylornithine carbamoyltransferase | N(2)-acetyl-L-ornithine + Carbamoyl phosphate → N-Acetyl-L-citrulline + hydrogenphosphate | cytosol | 2.1.3.9 | WP_000087329.1 or WP_000593017.1 or SEEN538_RS06820 or WP_001103265.1 or SEEN538_RS03725 or WP_000098647.1 | -
CRTNIH: Creatinine iminohydrolase | creatinine + Water + proton ⇌ N-Methylhydantoin + Ammonium | cytosol | - | WP_001176284.1 or SEEN538_RS10960 | -
DAMNO: Diamine oxidase | 1,5-Diaminopentane + Water + O2 → 5-Aminopentanal + Hydrogen peroxide + Ammonium | cytosol | - | WP_001094307.1 | -
EHGLAT: L-Erythro-4-Hydroxyglutamate:2-Oxoglutarate Aminotransferase | 2-Oxoglutarate + erythro-4-hydroxy-L-glutamate(1-) → 4-hydroxy-2-oxoglutarate(2-) + L-glutamate | cytosol | 2.6.1.1 | SEEN538_RS15150 or WP_000462653.1 | -
DDPGA: 2-dehydro-3-deoxy-phosphogluconate aldolase | 4-hydroxy-2-oxoglutarate(2-) ⇌ glyoxylate + Pyruvate | cytosol | 4.1.2.14 | (SEEN538_RS09950 and (SEEN538_RS09950 or SEEN538_RS21090 or SEEN538_RS24780)) or (SEEN538_RS09950 or SEEN538_RS21090 or SEEN538_RS24780) | -
GGGABADr: gamma-glutamyl-gamma aminobutyric acid dehydrogenase | gamma-glutamyl-gamma-butyraldehyde + Water + Nicotinamide adenine dinucleotide phosphate ⇌ gamma-glutamyl-gamma aminobutyric acid + 2 proton + Nicotinamide adenine dinucleotide phosphate - reduced | cytosol | 1.2.1.- | WP_001289141.1 or WP_000799940.1 or SEEN538_RS01360 | -
GGGABARr: Gamma-glutamyl-gamma aminobutyric acid dehydrogenase, NAD | gamma-glutamyl-gamma-butyraldehyde + Water + Nicotinamide adenine dinucleotide ⇌ gamma-glutamyl-gamma aminobutyric acid + 2 proton + Nicotinamide adenine dinucleotide - reduced | cytosol | 1.2.1.- | WP_000799940.1 or WP_001289141.1 or SEEN538_RS01360 | -
MBPAOMT: S-Adenosyl-L-methionine:[myelin-basic-protein]-arginine N-omega methyltransferase | S-Adenosyl-L-methionine + [Myeline basic protein] L-arginine ⇌ S-Adenosyl-L-homocysteine + proton + [Myeline basic protein] N(omega)-methyl-L-arginine | cytosol | - | WP_000095969.1 | -
MPH: N-Methylputrescine Hydrolase | Water + N-methylputrescinium(2+) + O2 → 4-Methylaminobutanal + Hydrogen peroxide + Ammonium | cytosol | - | WP_001094307.1 | -
MTAN: methylthioadenosine nucleosidase | 5-Methylthioadenosine + Water → 5-Methylthio-D-ribose + Adenine | cytosol | 3.2.2.16 | SEEN538_RS19160 and SEEN538_RS19160 | -
P5CRyr: L-ProlineNADP+ 5-oxidoreductase | Nicotinamide adenine dinucleotide phosphate + L-proline ⇌ 1-Pyrroline-5-carboxylate + 2 proton + Nicotinamide adenine dinucleotide phosphate - reduced | cytosol | 1.5.1.2 | WP_000412193.1 or SEEN538_RS18175 | -
PRO1x: L-ProlineNAD+ 5-Oxidoreductase | Nicotinamide adenine dinucleotide + L-proline → 1-Pyrroline-5-carboxylate + 2 proton + Nicotinamide adenine dinucleotide - reduced | cytosol | 1.5.1.2, 1.5.99.8 | WP_000412193.1 or SEEN538_RS18175 | -
PROD2: Proline Dehydrogenase | Flavin adenine dinucleotide oxidized + L-proline → 1-Pyrroline-5-carboxylate + Flavin adenine dinucleotide reduced + proton | cytosol | 1.5.-.-, 1.5.99.8 | SEEN538_RS14145 | -
PROD3: Proline dehydrogenase (trans-4-Hydroxy-L-proline) | trans-4-hydroxy-L-proline + Flavin adenine dinucleotide oxidized ⇌ L-1-Pyrroline-3-hydroxy-5-carboxylate + Flavin adenine dinucleotide reduced + proton | cytosol | 1.5.99.8 | SEEN538_RS14145 | -
GSPMDA: Glutathionylspermidine amidase | Glutathionylspermidine + Water → Reduced glutathione + Spermidine | cytosol | 3.5.1.78 | SEEN538_RS03385 | -
GSPMDS: Glutathionylspermidine synthetase | ATP + Reduced glutathione + Spermidine → ADP + Glutathionylspermidine + proton + hydrogenphosphate | cytosol | 6.3.1.8 | SEEN538_RS03385 | -
SPMDAT1: Spermidine acetyltransferase | Acetyl-CoA + Spermidine → N(1)-acetylspermidinium(2+) + Coenzyme A + proton | cytosol | 2.3.1.57 | SEEN538_RS12090 or WP_000199997.1 | -
SPMDAT2: Spermidine acetyltransferase (N8) | Acetyl-CoA + Spermidine → Coenzyme A + proton + N(8)-acetylspermidinium(2+) | cytosol | 2.3.1.57, 2.6.1.29 | WP_000199997.1 or SEEN538_RS12090 | -

Genes: SEEN538_RS18015, WP_001180680.1, SEEN538_RS02390, SEEN538_RS22770, WP_001575262.1, WP_000087329.1, WP_000593017.1, SEEN538_RS06820, WP_001103265.1, SEEN538_RS03725, WP_000098647.1, 796731.3.4538_7.peg, SEEN538_RS19380, SEEN538_RS03715, WP_000105550.1, SEEN538_RS16480, SEEN538_RS16485, SEEN538_RS18575, SEEN538_RS20245, SEEN538_RS06825, WP_001072436.1, WP_000130175.1, SEEN538_RS22835, WP_000410848.1, SEEN538_RS20995, SEEN538_RS21840, SEEN538_RS03670, WP_001669297.1, WP_001278580.1, SEEN538_RS23685, SEEN538_RS07285, WP_001263889.1, SEEN538_RS13130, WP_000428751.1, SEEN538_RS21000, SEEN538_RS17420, WP_000855337.1, WP_001176284.1, SEEN538_RS10960, WP_001094307.1, SEEN538_RS09950, SEEN538_RS21090, SEEN538_RS24780, SEEN538_RS15150, WP_000462653.1, 796731.3.1027.peg, WP_001289141.1, WP_000799940.1, SEEN538_RS01360, 796731.3.1026.peg, SEEN538_RS03385, WP_000095969.1, SEEN538_RS19160, 796731.3.4537.peg, WP_000412193.1, SEEN538_RS18175, SEEN538_RS14145, SEEN538_RS22885, WP_000197217.1, SEEN538_RS02960, WP_001520281.1, WP_000123949.1, SEEN538_RS13120, WP_000368442.1, SEEN538_RS13115, SEEN538_RS13125, SEEN538_RS13135, SEEN538_RS12090, WP_000199997.1